Amino acids and related molecules in an organism or community that the file does not name
Subsystem of NP_bin_8_pep (JianfengLiu1/Biohydrogen_GEMs_iMeta), a genome-scale metabolic model of an organism or community that the file does not name. It holds 3 reactions and 2 genes.
The model file names no subsystems; reactions are grouped by the subsystem or pathway that their identifiers have in BiGG, VMH, KEGG or MetaCyc, so a group may be only a fragment of its pathway.

reaction | equation | compartment | EC | gene rule | PMID
APATi: Tetrahydrodipicolinate acetyltransferase | Acetyl-CoA + H2O + 2,3,4,5-Tetrahydrodipicolinate <=> N Acetyl L 2 amino 6 oxopimelate + CoA | cytosol | 2.3.1.-, 2.3.1.89 | - | -
IZPN_1: Imidazolonepropionase | 4-Imidazolone-5-propanoate + H2O => N-Formimidoyl-L-glutamate | cytosol | 3.5.2.7 | NP_bin_8_GM000503 | -
METSR_S1: L methionine S oxide reductase  trdrd | L Methionine S oxide + Reduced thioredoxin => H2O + L-Methionine + Oxidized thioredoxin | cytosol | 1.8.4.13, 1.8.4.14 | NP_bin_8_GM001519 | -